One subsystem of Path2Models BMID000000140477, a genome-scale metabolic model of Sphingobium sp. SYK-6: 1 reaction and 6 genes.
The model assigns no subsystems; reactions are grouped by the KEGG pathway of their KEGG reaction, so a group may be only a fragment of its pathway. Arrows are two-way because the pipeline did not curate directions.

1. Acetyl-CoA:carbon-dioxide ligase (ADP-forming), EC 6.4.1.2
   H(+) + malonyl-CoA(5-) + ADP + phosphate <-> acetyl-CoA(4-) + ATP + bicarbonate  (intracellular)
   Genes: SLG_06510 or SLG_06520 or SLG_13680 or SLG_16270 or SLG_16280 or SLG_17810
   KEGG R00742

Genes: SLG_06510, SLG_06520, SLG_13680, SLG_16270, SLG_16280, SLG_17810

Subsystem: Tetracycline biosynthesis